Valine, leucine and isoleucine degradation in Methanosarcina acetivorans (strain ATCC 35395 / DSM 2834 / JCM 12185 / C2A)
Subsystem of Path2Models BMID000000141989, a genome-scale metabolic model of Methanosarcina acetivorans (strain ATCC 35395 / DSM 2834 / JCM 12185 / C2A). It holds 17 reactions and 19 genes.
The model assigns no subsystems; reactions are grouped by the KEGG pathway of their KEGG reaction, so a group may be only a fragment of its pathway. Arrows are two-way because the pipeline did not curate directions.

- H(+) + CoA + (3S)-3-hydroxy-3-methylglutaryl-CoA(5-) ⇌ acetoacetyl-CoA(4-) + H2O + acetyl-CoA(4-) in the intracellular. acetyl-CoA:acetoacetyl-CoA C-acetyltransferase (thioester-hydrolysing, carboxymethyl-forming) (EC 2.3.3.10, 4.1.3.5), encoded by MA_RS21095.
- CoA + acetoacetyl-CoA(4-) ⇌ 2 acetyl-CoA(4-) in the intracellular. Acetyl-CoA:acetyl-CoA C-acetyltransferase (EC 2.3.1.16, 2.3.1.9), encoded by MA_RS21100.
- H2O + L-isoleucine zwitterion + dioxygen ⇌ NH4(+) + hydrogen peroxide + (S)-3-methyl-2-oxovalerate in the intracellular. L-Isoleucine:oxygen oxidoreductase (deaminating) (EC 1.4.3.2), encoded by ilvE.
- 2-oxoglutarate + L-isoleucine zwitterion ⇌ (S)-3-methyl-2-oxovalerate + L-glutamate in the intracellular. L-Isoleucine:2-oxoglutarate aminotransferase (EC 2.6.1.42, 2.6.1.67), encoded by ilvE or MetaCyc_GI2O_4405_MONOMER.
- H(+) + CO(2) + 2 reduced ferredoxin + 2-methylbutanoyl-CoA ⇌ CoA + 2 oxidized ferredoxin + (S)-3-methyl-2-oxovalerate in the intracellular. (S)-3-methyl-2-oxopentanoate:ferredoxin oxidoreductase (decarboxylating; CoA-2-methylbutanoylating) (EC 1.2.7.7), encoded by MA_RS15250 or vorB or MA_RS15260.
- 2 H(+) + (S)-3-methyl-2-oxovalerate + Thiamine diphosphate ⇌ CO(2) + 2-Methyl-1-hydroxybutyl-TPP in the intracellular. R07603 (EC 1.2.4.4), encoded by MA_RS08565.
- H(+) + [Dihydrolipoyllysine-residue (2-methylpropanoyl)transferase] S-(2-methylbutanoyl)dihydrolipoyllysine + Thiamine diphosphate ⇌ 2-Methyl-1-hydroxybutyl-TPP + Enzyme N6-(lipoyl)lysine in the intracellular. R07604 (EC 1.2.4.4), encoded by MA_RS08565.
- H(+) + NADH(2-) + Enzyme N6-(lipoyl)lysine ⇌ dihydrolipoylprotein + NAD(+) in the intracellular. enzyme N6-(dihydrolipoyl)lysine:NAD+ oxidoreductase (EC 1.8.1.4), encoded by MA_RS08565 or MA_RS16080 or MA_RS16085 or porB or porA or porD or MA_RS00175 or MA_RS12490.
- dihydrolipoylprotein + 2-methylbutanoyl-CoA ⇌ CoA + [Dihydrolipoyllysine-residue (2-methylpropanoyl)transferase] S-(2-methylbutanoyl)dihydrolipoyllysine in the intracellular. (S)-2-methylbutanoyl-CoA:enzyme N6-(dihydrolipoyl)lysine S-(2-methylbutanoyl)transferase (EC 2.3.1.168), encoded by MA_RS08565.
- H2O + NAD(+) + (S)-methylmalonate semialdehyde ⇌ 2 H(+) + NADH(2-) + methylmalonate(2-) in the intracellular. (S)-Methylmalonate semialdehyde:NAD+ oxidoreductase (EC 1.2.1.3), encoded by MA_RS15015.
- 3-hydroxy-2-isobutyrate + NAD(+) ⇌ H(+) + NADH(2-) + (S)-methylmalonate semialdehyde in the intracellular. 3-Hydroxy-2-methylpropanoate:NAD+ oxidoreductase (EC 1.1.1.31, 1.1.1.35), encoded by MA_RS03230 or MetaCyc_GI2O_622_MONOMER.
- H(+) + NADH(2-) + NH4(+) + 4-methyl-2-oxopentanoate ⇌ L-leucine zwitterion + H2O + NAD(+) in the intracellular. L-leucine:NAD+ oxidoreductase (deaminating) (EC 1.4.1.9), encoded by ilvE.
- 4-methyl-2-oxopentanoate + L-glutamate ⇌ L-leucine zwitterion + 2-oxoglutarate in the intracellular. L-Leucine:2-oxoglutarate aminotransferase (EC 2.6.1.42, 2.6.1.6, 2.6.1.67), encoded by ilvE or MetaCyc_GI2O_4405_MONOMER.
- 3-methyl-2-oxobutanoate + L-glutamate ⇌ L-valine zwitterion + 2-oxoglutarate in the intracellular. L-Valine:2-oxoglutarate aminotransferase (EC 2.6.1.42, 2.6.1.6), encoded by ilvE or MetaCyc_GI2O_4405_MONOMER.
- H(+) + NADH(2-) + NH4(+) + 3-methyl-2-oxobutanoate ⇌ L-valine zwitterion + H2O + NAD(+) in the intracellular. L-Valine:NAD+ oxidoreductase(deaminating) (EC 1.4.1.23, 1.4.1.9), encoded by ilvE.
- H(+) + CO(2) + 2 reduced ferredoxin + isovaleryl-CoA ⇌ CoA + 2 oxidized ferredoxin + 4-methyl-2-oxopentanoate in the intracellular. 4-methyl-2-oxopentanoate:ferredoxin oxidoreductase (decarboxylating; CoA-3-methylbutanoylating) (EC 1.2.7.7), encoded by MA_RS15250 or vorB or MA_RS15260.
- H(+) + CO(2) + reduced ferredoxin + isobutyryl-CoA ⇌ CoA + oxidized ferredoxin + 3-methyl-2-oxobutanoate in the intracellular. 3-methyl-2-oxobutanoate:ferredoxin oxidoreductase (decarboxylating;CoA-2-methylpropanoylating) (EC 1.2.7.7), encoded by MA_RS15250 or vorB or MA_RS15260 or MetaCyc_GI2O_2945_MONOMER.